# Cardiolipin Biosynthesis CL(10:0/13:0/i-22:0/i-24:0) (SMP0599281)

Organism: Rattus norvegicus
Category: Metabolite Pathway / Metabolic
Propagated by homology from SMP0177420

## Summary
Cardiolipin (CL) is an important component of the inner mitochondrial membrane where it constitutes about 20% of the total lipid composition. It is essential for the optimal function of numerous enzymes that are involved in mitochondrial energy metabolism (Wikipedia). Cardiolipin biosynthesis occurs mainly in the mitochondria, but there also exists an alternative synthesis route for CDP-diacylglycerol that takes place in the endoplasmic reticulum. This second route may supplement this pathway. All membrane-localized enzymes are coloured dark green in the image. First, dihydroxyacetone phosphate (or glycerone phosphate) from glycolysis is used by the cytosolic enzyme glycerol-3-phosphate dehydrogenase [NAD(+)] to synthesize sn-glycerol 3-phosphate. Second, the mitochondrial outer membrane enzyme glycerol-3-phosphate acyltransferase esterifies an acyl-group to the sn-1 position of sn-glycerol 3-phosphate to form 1-acyl-sn-glycerol 3-phosphate (lysophosphatidic acid or LPA). Third, the enzyme 1-acyl-sn-glycerol-3-phosphate acyltransferase converts LPA into phosphatidic acid (PA or 1,2-diacyl-sn-glycerol 3-phosphate) by esterifying an acyl-group to the sn-2 position of the glycerol backbone. PA is then transferred to the inner mitochondrial membrane to continue cardiolipin synthesis. Fourth, magnesium-dependent phosphatidate cytidylyltransferase catalyzes the conversion of PA into CDP-diacylglycerol. Fifth, CDP-diacylglycerol--glycerol-3-phosphate 3-phosphatidyltransferase synthesizes phosphatidylglycerophosphate (PGP). Sixth, phosphatidylglycerophosphatase and protein-tyrosine phosphatase dephosphorylates PGP to form phosphatidylglycerol (PG). Last, cardiolipin synthase catalyzes the synthesis of cardiolipin by transferring a phosphatidyl group from a second CDP-diacylglycerol to PG. It requires a divalent metal cation cofactor.

## References
PMID 15057822, PMID 22673903, PMID 15489334, PMID 15632090